Pathway: Fatty acid metabolism - Limnohabitans sp. TEGF004
KEGG pathway limt01212
Organism: Limnohabitans sp. TEGF004 (Prokaryotes > Bacteria > Betaproteobacteria > Limnohabitans)
Derived from the reference map by orthology, which does not show that the pathway is active here.
Only part of this genome's gene assignments is listed here.
Class: Pathway map

Fatty acid biosynthesis, elongation (module M00083, complete in this genome):
Step 1: Acetyl-[acyl-carrier protein] + Malonyl-[acyl-carrier protein] => Acetoacetyl-[acp]. Acetyl-[acyl-carrier protein] + Malonyl-[acyl-carrier protein] <=> Acetoacetyl-[acp] + CO2 + Acyl-carrier protein (R04355, EC 2.3.1.179). Catalysed by 3-oxoacyl-[acyl-carrier-protein] synthase II: fabF (LTEGF4_20110).
Step 2: Acetoacetyl-[acp] => (3R)-3-Hydroxybutanoyl-[acyl-carrier protein]. (3R)-3-Hydroxybutanoyl-[acyl-carrier protein] + NADP+ <=> Acetoacetyl-[acp] + NADPH + H+ (R04533, EC 1.1.1.100). Catalysed by 3-oxoacyl-[acyl-carrier protein] reductase: LTEGF4_17380.
Step 3: (3R)-3-Hydroxybutanoyl-[acyl-carrier protein] => But-2-enoyl-[acyl-carrier protein]. Reaction R04428.
Step 4: But-2-enoyl-[acyl-carrier protein] => Butyryl-[acp]. Butyryl-[acp] + NAD+ <=> But-2-enoyl-[acyl-carrier protein] + NADH + H+ (R04429, EC 1.3.1.9). Catalysed by enoyl-[acyl-carrier protein] reductase I: fabI_1 (LTEGF4_04830), fabI_2 (LTEGF4_13350). Alternatively: Butyryl-[acp] + NADP+ <=> But-2-enoyl-[acyl-carrier protein] + NADPH + H+ (R04430, EC 1.3.1.10). Catalysed by enoyl-[acyl-carrier protein] reductase I: fabI_1, fabI_2.
Step 5: Butyryl-[acp] + Malonyl-[acyl-carrier protein] => 3-Oxohexanoyl-[acp]. Butyryl-[acp] + Malonyl-[acyl-carrier protein] <=> 3-Oxohexanoyl-[acp] + CO2 + Acyl-carrier protein (R04952, EC 2.3.1.179). Catalysed by 3-oxoacyl-[acyl-carrier-protein] synthase II: fabF.
Step 6: 3-Oxohexanoyl-[acp] => (3R)-3-Hydroxyhexanoyl-[acyl-carrier protein]. (3R)-3-Hydroxyhexanoyl-[acyl-carrier protein] + NADP+ <=> 3-Oxohexanoyl-[acp] + NADPH + H+ (R04953, EC 1.1.1.100). Catalysed by 3-oxoacyl-[acyl-carrier protein] reductase: LTEGF4_17380.
Step 7: (3R)-3-Hydroxyhexanoyl-[acyl-carrier protein] => trans-Hex-2-enoyl-[acp]. Reaction R04954.
Step 8: trans-Hex-2-enoyl-[acp] => Hexanoyl-[acp]. Hexanoyl-[acp] + NAD+ <=> trans-Hex-2-enoyl-[acp] + NADH + H+ (R04955, EC 1.3.1.9). Catalysed by enoyl-[acyl-carrier protein] reductase I: fabI_1, fabI_2. Alternatively: Hexanoyl-[acp] + NADP+ <=> trans-Hex-2-enoyl-[acp] + NADPH + H+ (R04956, EC 1.3.1.10). Catalysed by enoyl-[acyl-carrier protein] reductase I: fabI_1, fabI_2.
Step 9: Hexanoyl-[acp] + Malonyl-[acyl-carrier protein] => 3-Oxooctanoyl-[acp]. Hexanoyl-[acp] + Malonyl-[acyl-carrier protein] <=> 3-Oxooctanoyl-[acp] + CO2 + Acyl-carrier protein (R04957, EC 2.3.1.179). Catalysed by 3-oxoacyl-[acyl-carrier-protein] synthase II: fabF.
Step 10: 3-Oxooctanoyl-[acp] => (3R)-3-Hydroxyoctanoyl-[acyl-carrier protein]. (3R)-3-Hydroxyoctanoyl-[acyl-carrier protein] + NADP+ <=> 3-Oxooctanoyl-[acp] + NADPH + H+ (R04536, EC 1.1.1.100). Catalysed by 3-oxoacyl-[acyl-carrier protein] reductase: LTEGF4_17380.
Step 11: (3R)-3-Hydroxyoctanoyl-[acyl-carrier protein] => trans-Oct-2-enoyl-[acp]. Reaction R04537.
Step 12: trans-Oct-2-enoyl-[acp] => Octanoyl-[acp]. Octanoyl-[acp] + NAD+ <=> trans-Oct-2-enoyl-[acp] + NADH + H+ (R04958, EC 1.3.1.9). Catalysed by enoyl-[acyl-carrier protein] reductase I: fabI_1, fabI_2. Alternatively: Octanoyl-[acp] + NADP+ <=> trans-Oct-2-enoyl-[acp] + NADPH + H+ (R04959, EC 1.3.1.10). Catalysed by enoyl-[acyl-carrier protein] reductase I: fabI_1, fabI_2.
Step 13: Octanoyl-[acp] + Malonyl-[acyl-carrier protein] => 3-Oxodecanoyl-[acp]. Octanoyl-[acp] + Malonyl-[acyl-carrier protein] <=> 3-Oxodecanoyl-[acp] + CO2 + Acyl-carrier protein (R04960, EC 2.3.1.179). Catalysed by 3-oxoacyl-[acyl-carrier-protein] synthase II: fabF.
Step 14: 3-Oxodecanoyl-[acp] => (3R)-3-Hydroxydecanoyl-[acyl-carrier protein]. (3R)-3-Hydroxydecanoyl-[acyl-carrier protein] + NADP+ <=> 3-Oxodecanoyl-[acp] + NADPH (R04534, EC 1.1.1.100). Catalysed by 3-oxoacyl-[acyl-carrier protein] reductase: LTEGF4_17380.
Step 15: (3R)-3-Hydroxydecanoyl-[acyl-carrier protein] => trans-Dec-2-enoyl-[acp]. Reaction R04535.
Step 16: trans-Dec-2-enoyl-[acp] => Decanoyl-[acp]. Decanoyl-[acp] + NAD+ <=> trans-Dec-2-enoyl-[acp] + NADH + H+ (R04961, EC 1.3.1.9). Catalysed by enoyl-[acyl-carrier protein] reductase I: fabI_1, fabI_2. Alternatively: Decanoyl-[acp] + NADP+ <=> trans-Dec-2-enoyl-[acp] + NADPH + H+ (R04962, EC 1.3.1.10). Catalysed by enoyl-[acyl-carrier protein] reductase I: fabI_1, fabI_2.
Step 17: Decanoyl-[acp] + Malonyl-[acyl-carrier protein] => 3-Oxododecanoyl-[acp]. Decanoyl-[acp] + Malonyl-[acyl-carrier protein] <=> 3-Oxododecanoyl-[acp] + CO2 + Acyl-carrier protein (R04963, EC 2.3.1.179). Catalysed by 3-oxoacyl-[acyl-carrier-protein] synthase II: fabF.
Step 18: 3-Oxododecanoyl-[acp] => (3R)-3-Hydroxydodecanoyl-[acyl-carrier protein]. (3R)-3-Hydroxydodecanoyl-[acyl-carrier protein] + NADP+ <=> 3-Oxododecanoyl-[acp] + NADPH + H+ (R04964, EC 1.1.1.100). Catalysed by 3-oxoacyl-[acyl-carrier protein] reductase: LTEGF4_17380.
Step 19: (3R)-3-Hydroxydodecanoyl-[acyl-carrier protein] => trans-Dodec-2-enoyl-[acp]. Reaction R04965.
Step 20: trans-Dodec-2-enoyl-[acp] => Dodecanoyl-[acyl-carrier protein]. Dodecanoyl-[acyl-carrier protein] + NAD+ <=> trans-Dodec-2-enoyl-[acp] + NADH + H+ (R04724, EC 1.3.1.9). Catalysed by enoyl-[acyl-carrier protein] reductase I: fabI_1, fabI_2. Alternatively: Dodecanoyl-[acyl-carrier protein] + NADP+ <=> trans-Dodec-2-enoyl-[acp] + NADPH + H+ (R04725, EC 1.3.1.10). Catalysed by enoyl-[acyl-carrier protein] reductase I: fabI_1, fabI_2.
Step 21: Dodecanoyl-[acyl-carrier protein] + Malonyl-[acyl-carrier protein] => 3-Oxotetradecanoyl-[acp]. Dodecanoyl-[acyl-carrier protein] + Malonyl-[acyl-carrier protein] <=> 3-Oxotetradecanoyl-[acp] + CO2 + Acyl-carrier protein (R04726, EC 2.3.1.179). Catalysed by 3-oxoacyl-[acyl-carrier-protein] synthase II: fabF.
Step 22: 3-Oxotetradecanoyl-[acp] => (3R)-3-Hydroxytetradecanoyl-[acyl-carrier protein]. (3R)-3-Hydroxytetradecanoyl-[acyl-carrier protein] + NADP+ <=> 3-Oxotetradecanoyl-[acp] + NADPH + H+ (R04566, EC 1.1.1.100). Catalysed by 3-oxoacyl-[acyl-carrier protein] reductase: LTEGF4_17380.
Step 23: (3R)-3-Hydroxytetradecanoyl-[acyl-carrier protein] => trans-Tetradec-2-enoyl-[acp]. Reaction R04568.
Step 24: trans-Tetradec-2-enoyl-[acp] => Tetradecanoyl-[acp]. Tetradecanoyl-[acp] + NAD+ <=> trans-Tetradec-2-enoyl-[acp] + NADH + H+ (R04966, EC 1.3.1.9). Catalysed by enoyl-[acyl-carrier protein] reductase I: fabI_1, fabI_2. Alternatively: Tetradecanoyl-[acp] + NADP+ <=> trans-Tetradec-2-enoyl-[acp] + NADPH + H+ (R04967, EC 1.3.1.10). Catalysed by enoyl-[acyl-carrier protein] reductase I: fabI_1, fabI_2.
Step 25: Tetradecanoyl-[acp] + Malonyl-[acyl-carrier protein] => 3-Oxohexadecanoyl-[acp]. Tetradecanoyl-[acp] + Malonyl-[acyl-carrier protein] <=> 3-Oxohexadecanoyl-[acp] + CO2 + Acyl-carrier protein (R04968, EC 2.3.1.179). Catalysed by 3-oxoacyl-[acyl-carrier-protein] synthase II: fabF.
Step 26: 3-Oxohexadecanoyl-[acp] => (3R)-3-Hydroxypalmitoyl-[acyl-carrier protein]. (3R)-3-Hydroxypalmitoyl-[acyl-carrier protein] + NADP+ <=> 3-Oxohexadecanoyl-[acp] + NADPH + H+ (R04543, EC 1.1.1.100). Catalysed by 3-oxoacyl-[acyl-carrier protein] reductase: LTEGF4_17380.
Step 27: (3R)-3-Hydroxypalmitoyl-[acyl-carrier protein] => trans-Hexadec-2-enoyl-[acp]. Reaction R04544.
Step 28: trans-Hexadec-2-enoyl-[acp] => Hexadecanoyl-[acp]. Hexadecanoyl-[acp] + NAD+ <=> trans-Hexadec-2-enoyl-[acp] + NADH + H+ (R04969, EC 1.3.1.9). Catalysed by enoyl-[acyl-carrier protein] reductase I: fabI_1, fabI_2. Alternatively: Hexadecanoyl-[acp] + NADP+ <=> trans-Hexadec-2-enoyl-[acp] + NADPH + H+ (R04970, EC 1.3.1.10). Catalysed by enoyl-[acyl-carrier protein] reductase I: fabI_1, fabI_2.

Fatty acid biosynthesis, initiation (module M00082, partly present):
Step 1: Acetyl-CoA => Malonyl-CoA. ATP + Acetyl-CoA + HCO3- <=> ADP + Orthophosphate + Malonyl-CoA (R00742, EC 6.4.1.2). Catalysed by acetyl-CoA carboxylase, biotin carboxylase subunit: accC (LTEGF4_03950); acetyl-CoA carboxylase carboxyl transferase subunit beta: accD (LTEGF4_05020); acetyl-CoA carboxylase biotin carboxyl carrier protein: accB (LTEGF4_03940).
Step 2: Malonyl-CoA => Malonyl-[acyl-carrier protein]. Malonyl-CoA + Acyl-carrier protein <=> CoA + Malonyl-[acyl-carrier protein] (R01626, EC 2.3.1.39). Catalysed by [acyl-carrier-protein] S-malonyltransferase: fabD-1 (LTEGF4_20140).
Step 3: From the substrate of step 1: Acetyl-CoA => Acetyl-[acyl-carrier protein]. Reaction R01624.
Step 4: Acetyl-[acyl-carrier protein] + Malonyl-[acyl-carrier protein] => Acetoacetyl-[acp]. Reaction R04355 (fabF), as in step 1 of module M00083.
  Alternative to steps 3-4: Acetyl-CoA + Malonyl-[acyl-carrier protein] => Acetoacetyl-[acp]. Acetyl-CoA + Malonyl-[acyl-carrier protein] <=> Acetoacetyl-[acp] + CoA + CO2 (R10707, EC 2.3.1.180). Catalysed by 3-oxoacyl-[acyl-carrier-protein] synthase III: fabH (LTEGF4_20150).

Further reactions:
  3-Oxopalmitoyl-CoA <=> Tetradecanoyl-CoA + Acetyl-CoA. Tetradecanoyl-CoA + Acetyl-CoA <=> CoA + 3-Oxopalmitoyl-CoA (R03991, EC 2.3.1.16). Catalysed by acetyl-CoA acyltransferase: LTEGF4_12200.
  3-Oxotetradecanoyl-CoA <=> Lauroyl-CoA + Acetyl-CoA. Lauroyl-CoA + Acetyl-CoA <=> CoA + 3-Oxotetradecanoyl-CoA (R03858, EC 2.3.1.16). Catalysed by acetyl-CoA acyltransferase: LTEGF4_12200.
  3-Oxododecanoyl-CoA <=> Decanoyl-CoA + Acetyl-CoA. Decanoyl-CoA + Acetyl-CoA <=> CoA + 3-Oxododecanoyl-CoA (R04742, EC 2.3.1.16). Catalysed by acetyl-CoA acyltransferase: LTEGF4_12200.
  3-Oxodecanoyl-CoA <=> Octanoyl-CoA + Acetyl-CoA. Octanoyl-CoA + Acetyl-CoA <=> CoA + 3-Oxodecanoyl-CoA (R03778, EC 2.3.1.16). Catalysed by acetyl-CoA acyltransferase: LTEGF4_12200.
  3-Oxooctanoyl-CoA <=> Hexanoyl-CoA + Acetyl-CoA. Hexanoyl-CoA + Acetyl-CoA <=> CoA + 3-Oxooctanoyl-CoA (R04747, EC 2.3.1.16). Catalysed by acetyl-CoA acyltransferase: LTEGF4_12200.
  Hexanoyl-CoA => trans-Hex-2-enoyl-CoA. Hexanoyl-CoA + FAD <=> trans-Hex-2-enoyl-CoA + FADH2 (R04751, EC 1.3.8.1). Catalysed by butyryl-CoA dehydrogenase: acads (LTEGF4_23140).
  3-Oxohexanoyl-CoA <=> Butanoyl-CoA + Acetyl-CoA. Acetyl-CoA + Butanoyl-CoA <=> CoA + 3-Oxohexanoyl-CoA (R01177, EC 2.3.1.16). Catalysed by acetyl-CoA acyltransferase: LTEGF4_12200.
  Butanoyl-CoA <=> Crotonoyl-CoA. Butanoyl-CoA + FAD <=> FADH2 + Crotonoyl-CoA (R01175, EC 1.3.8.1). Catalysed by butyryl-CoA dehydrogenase: acads.
  Acetoacetyl-CoA <=> Acetyl-CoA. 2 Acetyl-CoA <=> CoA + Acetoacetyl-CoA (R00238, EC 2.3.1.16). Catalysed by acetyl-CoA acyltransferase: LTEGF4_12200.
  Hexadecanoic acid => Palmitoyl-CoA. ATP + Hexadecanoic acid + CoA <=> AMP + Palmitoyl-CoA + Diphosphate (R01280, EC 6.2.1.3). Catalysed by long-chain-fatty-acid---CoA ligase: LTEGF4_02210.
  Hexadecanoyl-[acp] => 3-Oxostearoyl-[acp]. Hexadecanoyl-[acp] + Malonyl-[acyl-carrier protein] <=> 3-Oxostearoyl-[acp] + Acyl-carrier protein + CO2 (R07762, EC 2.3.1.179). Catalysed by 3-oxoacyl-[acyl-carrier-protein] synthase II: fabF.
  3-Oxostearoyl-[acp] => (3R)-3-Hydroxyoctadecanoyl-[acyl-carrier protein]. 3-Oxostearoyl-[acp] + NADPH + H+ <=> (3R)-3-Hydroxyoctadecanoyl-[acyl-carrier protein] + NADP+ (R07763, EC 1.1.1.100). Catalysed by 3-oxoacyl-[acyl-carrier protein] reductase: LTEGF4_17380.
  (2E)-Octadecenoyl-[acp] => Octadecanoyl-[acyl-carrier protein]. (2E)-Octadecenoyl-[acp] + NADH + H+ <=> Octadecanoyl-[acyl-carrier protein] + NAD+ (R07765, EC 1.3.1.9). Catalysed by enoyl-[acyl-carrier protein] reductase I: fabI_1, fabI_2.

Modules complete in this genome:
  beta-Oxidation, acyl-CoA synthesis (M00086)
  Fatty acid biosynthesis, elongation (M00083)
  beta-Oxidation (M00087)
